Fatty acid elongation in an organism or community that the file does not name
Subsystem of AAA028P02 (celawson87/reverseEcology), a genome-scale metabolic model of an organism or community that the file does not name. It holds 18 reactions and 3 genes.
The model file names no subsystems; reactions are grouped by the subsystem or pathway that their identifiers have in BiGG, VMH, KEGG or MetaCyc, so a group may be only a fragment of its pathway.

reaction | equation | compartment | EC | gene rule | PMID
rxn03241_c: (S)-3-Hydroxytetradecanoyl-CoA hydro-lyase | (S)-3-Hydroxytetradecanoyl-CoA <-> H2O + (2E)-Tetradecenoyl-CoA | cytosol | 4.2.1.17, 4.2.1.74 | AAA028P02_CDS_1940 or AAA028P02_CDS_1937 | -
rxn06510_c: Lauroyl-CoA:acetyl-CoA C-acyltransferase | Acetyl-CoA + Lauroyl-CoA <-> CoA + 3-Oxotetradecanoyl-CoA | cytosol | 2.3.1.16 | AAA028P02_CDS_1938 | -
rxn06777_c: (S)-3-Hydroxytetradecanoyl-CoA:NAD+ oxidoreductase | NAD + (S)-3-Hydroxytetradecanoyl-CoA <-> NADH + H+ + 3-Oxotetradecanoyl-CoA | cytosol | 1.1.1.211, 1.1.1.35 | unknown gene and AAA028P02_CDS_1937 | -
rxn03244_c: (S)-Hydroxydecanoyl-CoA:NAD+ oxidoreductase | NAD + (S)-Hydroxydecanoyl-CoA <-> NADH + H+ + 3-Oxodecanoyl-CoA | cytosol | 1.1.1.211, 1.1.1.35 | unknown gene and AAA028P02_CDS_1937 | -
rxn02680_c: Octanoyl-CoA:acetyl-CoA C-acyltransferase | Acetyl-CoA + Octanoyl-CoA <-> CoA + 3-Oxodecanoyl-CoA | cytosol | 2.3.1.16 | AAA028P02_CDS_1938 | -
rxn03245_c: (S)-Hydroxydecanoyl-CoA hydro-lyase | (S)-Hydroxydecanoyl-CoA <-> H2O + (2E)-Decenoyl-CoA | cytosol | 4.2.1.17, 4.2.1.74 | AAA028P02_CDS_1940 or AAA028P02_CDS_1937 | -
rxn02911_c: (S)-3-Hydroxydodecanoyl-CoA hydro-lyase | (S)-3-Hydroxydodecanoyl-CoA <-> H2O + (2E)-Dodecenoyl-CoA | cytosol | 4.2.1.17, 4.2.1.74 | AAA028P02_CDS_1940 or AAA028P02_CDS_1937 | -
rxn03248_c: Hexanoyl-CoA:acetyl-CoA C-acyltransferase | Acetyl-CoA + Hexanoyl-CoA <-> CoA + 3-Oxooctanoyl-CoA | cytosol | 2.3.1.16 | AAA028P02_CDS_1938 | -
rxn03246_c: (S)-Hydroxyoctanoyl-CoA:NAD+ oxidoreductase | NAD + (S)-Hydroxyoctanoyl-CoA <-> NADH + H+ + 3-Oxooctanoyl-CoA | cytosol | 1.1.1.211, 1.1.1.35 | unknown gene and AAA028P02_CDS_1937 | -
rxn03239_c: (S)-3-Hydroxyhexadecanoyl-CoA:NAD+ oxidoreductase | NAD + (S)-3-Hydroxyhexadecanoyl-CoA <-> NADH + H+ + 3-Oxopalmitoyl-CoA | cytosol | 1.1.1.211, 1.1.1.35 | unknown gene and AAA028P02_CDS_1937 | -
rxn02804_c: myristoyl-CoA:acetylCoA C-myristoyltransferase | Acetyl-CoA + Myristoyl-CoA <-> CoA + 3-Oxopalmitoyl-CoA | cytosol | 2.3.1.155, 2.3.1.16 | AAA028P02_CDS_1938 | -
rxn03242_c: (S)-3-Hydroxydodecanoyl-CoA:NAD+ oxidoreductase | NAD + (S)-3-Hydroxydodecanoyl-CoA <-> NADH + H+ + 3-Oxododecanoyl-CoA | cytosol | 1.1.1.211, 1.1.1.35 | unknown gene and AAA028P02_CDS_1937 | -
rxn03243_c: Decanoyl-CoA:acetyl-CoA C-acyltransferase | Acetyl-CoA + Decanoyl-CoA <-> CoA + 3-Oxododecanoyl-CoA | cytosol | 2.3.1.16 | AAA028P02_CDS_1938 | -
rxn03250_c: (S)-Hydroxyhexanoyl-CoA hydro-lyase | (S)-Hydroxyhexanoyl-CoA <-> H2O + (2E)-Hexenoyl-CoA | cytosol | 4.2.1.-, 4.2.1.17, 4.2.1.74 | AAA028P02_CDS_1940 or AAA028P02_CDS_1937 | -
rxn00874_c: Acetyl-CoA:acetyl-CoA C-acetyltransferase | Acetyl-CoA + Butyryl-CoA <-> CoA + 3-Oxohexanoyl-CoA | cytosol | 2.3.1.16, 2.3.1.9 | AAA028P02_CDS_1938 | -
rxn03249_c: (S)-Hydroxyhexanoyl-CoA:NAD+ oxidoreductase | NAD + (S)-Hydroxyhexanoyl-CoA <-> NADH + H+ + 3-Oxohexanoyl-CoA | cytosol | 1.1.1.211, 1.1.1.35 | unknown gene and AAA028P02_CDS_1937 | -
rxn03240_c: (S)-3-Hydroxyhexadecanoyl-CoA hydro-lyase | (S)-3-Hydroxyhexadecanoyl-CoA <-> H2O + (2E)-Hexadecenoyl-CoA | cytosol | 4.2.1.17, 4.2.1.74 | AAA028P02_CDS_1940 or AAA028P02_CDS_1937 | -
rxn03247_c: (S)-Hydroxyoctanoyl-CoA hydro-lyase | (S)-Hydroxyoctanoyl-CoA <-> H2O + (2E)-Octenoyl-CoA | cytosol | 4.2.1.17, 4.2.1.74 | AAA028P02_CDS_1940 or AAA028P02_CDS_1937 | -

Genes: AAA028P02_CDS_1940, AAA028P02_CDS_1937, AAA028P02_CDS_1938